MEint3163_SEED_model (celawson87/reverseEcology): Alanine, aspartate and glutamate metabolism
Organism: an organism or community that the file does not name
6 reactions and 9 genes.
The model file names no subsystems; reactions are grouped by the subsystem or pathway that their identifiers have in BiGG, VMH, KEGG or MetaCyc, so a group may be only a fragment of its pathway.

1. L-Citrulline:L-aspartate ligase (AMP-forming), EC 6.3.4.5
   ATP + L-Aspartate + Citrulline <=> AMP + L-Argininosuccinate + PPi  (cytosol_0)
   Genes: kb|g.261651.CDS.242

2. N-(L-Argininosuccinate) arginie-lyase, EC 4.3.2.1
   L-Argininosuccinate <=> Fumarate + L-Arginine  (cytosol_0)
   Genes: kb|g.261651.CDS.349

3. L-Glutamate:ammonia ligase (ADP-forming), EC 6.3.1.2
   ATP + NH3 + L-Glutamate => H+ + Phosphate + L-Glutamine + ADP  (cytosol_0)
   Genes: kb|g.261651.CDS.1097 or kb|g.261651.CDS.1096

4. L-Glutamine:D-fructose-6-phosphate aminotransferase (hexose, EC 2.6.1.16
   D-fructose-6-phosphate + L-Glutamine <=> L-Glutamate + D-Glucosamine phosphate  (cytosol_0)
   Genes: kb|g.261651.CDS.1689

5. L-Aspartate:2-oxoglutarate aminotransferase, EC 2.6.1.1
   L-Aspartate + 2-Oxoglutarate <=> Oxaloacetate + L-Glutamate  (cytosol_0)
   Genes: kb|g.261651.CDS.1563

6. L-Glutamate:NADP+ oxidoreductase (transaminating), EC 1.4.1.13
   NADP + 2 L-Glutamate <=> H+ + 2-Oxoglutarate + L-Glutamine + NADPH  (cytosol_0)
   Genes: kb|g.261651.CDS.46 and (kb|g.261651.CDS.45 or kb|g.261651.CDS.873)

Genes: kb|g.261651.CDS.349, kb|g.261651.CDS.1097, kb|g.261651.CDS.1096, kb|g.261651.CDS.1689, kb|g.261651.CDS.1563, kb|g.261651.CDS.242, kb|g.261651.CDS.46, kb|g.261651.CDS.45, kb|g.261651.CDS.873